One subsystem of AGORA2 Acinetobacter baumannii IS 123, a genome-scale metabolic model of Acinetobacter baumannii IS 123, version 2.01: 158 reactions and 105 genes.

1. Demand for ATP, Cytosolic
   ATP + Water => ADP + proton + hydrogenphosphate  (cytosol)

2. DNA replication
   => DNA replication  (cytosol)
   Genes: ACINIS123_RS06095 and ACINIS123_RS18210 and ACINIS123_RS07730 and ACINIS123_RS18145 and (ACINIS123_RS17595 or ACINIS123_RS07240) and ACINIS123_RS05515 and ACINIS123_RS20215 and ACINIS123_RS18155 and unknown gene and ACINIS123_RS16075 and ACINIS123_RS05530 and ACINIS123_RS15760 and unknown gene and (ACINIS123_RS15390 or ACINIS123_RS19815) and unknown gene and (ACINIS123_RS10595 or ACINIS123_RS18340) and ACINIS123_RS18215 and ACINIS123_RS09390 and ACINIS123_RS20990 and ACINIS123_RS08120 and unknown gene and ACINIS123_RS05525 and unknown gene

3. Protein biosynthesis
   => Protein biosynthesis  (cytosol)
   Genes: ACINIS123_RS14300 and ACINIS123_RS08585 and ACINIS123_RS13955 and ACINIS123_RS12520 and ACINIS123_RS14310 and ACINIS123_RS14275 and ACINIS123_RS14375 and ACINIS123_RS14365 and unknown gene and ACINIS123_RS14350 and unknown gene and ACINIS123_RS14785 and ACINIS123_RS22895 and unknown gene and ACINIS123_RS13105 and ACINIS123_RS14370 and ACINIS123_RS22885 and ACINIS123_RS07780 and ACINIS123_RS13670 and ACINIS123_RS05465 and ACINIS123_RS14290 and ACINIS123_RS19130 and ACINIS123_RS14295 and ACINIS123_RS13110 and ACINIS123_RS23615 and ACINIS123_RS08625 and ACINIS123_RS14380 and ACINIS123_RS19940 and ACINIS123_RS14345 and ACINIS123_RS15010 and ACINIS123_RS12585 and ACINIS123_RS07775 and ACINIS123_RS08590 and ACINIS123_RS14335 and ACINIS123_RS20950 and ACINIS123_RS20590 and ACINIS123_RS14390 and ACINIS123_RS13100 and ACINIS123_RS14580 and ACINIS123_RS20585 and ACINIS123_RS20580 and ACINIS123_RS23245 and ACINIS123_RS14325 and ACINIS123_RS14340 and ACINIS123_RS12525 and (ACINIS123_RS10495 or ACINIS123_RS21090) and ACINIS123_RS18235 and ACINIS123_RS18460 and ACINIS123_RS14315 and ACINIS123_RS14585 and ACINIS123_RS14280 and ACINIS123_RS08535 and ACINIS123_RS13960 and ACINIS123_RS05755 and ACINIS123_RS14800 and ACINIS123_RS22890 and ACINIS123_RS16265 and ACINIS123_RS14265 and ACINIS123_RS14385 and ACINIS123_RS06290 and ACINIS123_RS14360 and ACINIS123_RS14270 and ACINIS123_RS14320 and ACINIS123_RS08045 and ACINIS123_RS11865 and ACINIS123_RS05410 and ACINIS123_RS14330 and ACINIS123_RS14355 and ACINIS123_RS14255 and ACINIS123_RS05535 and ACINIS123_RS18045 and unknown gene and ACINIS123_RS12375 and ACINIS123_RS14305 and ACINIS123_RS08565 and ACINIS123_RS18465 and ACINIS123_RS08560

4. RNA transcription
   => RNA transcription  (cytosol)
   Genes: ACINIS123_RS05540 and unknown gene and ACINIS123_RS0104200 and unknown gene and ACINIS123_RS14790 and ACINIS123_RS23695 and ACINIS123_RS12455 and ACINIS123_RS14260 and ACINIS123_RS20595 and ACINIS123_RS13815 and unknown gene and ACINIS123_RS20600 and ACINIS123_RS20840

Boundary reactions, cytosol, leaves the system: 4-Hydroxy-benzyl alcohol; 5-deoxyribose; 5-Methylthio-D-ribose; S-Adenosyl-4-methylthio-2-oxobutanoate; Sodium; Biotin; 5-Deoxyadenosine; [ThiS protein].

Boundary reactions, extracellular space, both ways: 2-Hydroxyphenylacetate; 4-Aminobutanoate; 4-hydroxyphenylacetate; 7-Aminoclonazepam; Malonate; L-cysteate(1-); Acetate; Acetoacetate; Acetaldehyde; N-acetyl-D-glucosamine; Adenine; Adenosylcobalamin; 2-Oxoglutarate; D-alanine; L-alanine; L-alanyl-L-aspartate; L-alanyl-L-glutamine; L-alanyl-L-glutamate; L-alanylglycine; L-alanyl-L-histidine; L-alanyl-L-leucine; L-alanyl-L-threonine; Allantoin; 7-Amino Nitrozepam; Arbutin; L-arginine; L-aspartate; (R)-3-hydroxybutyrate; Butyrate; butanesulfonate; calcium(2+); Cob(I)alamin; Cob(II)alamin; Cadmium; L-cysteinylglycine; Chloramphenicol; Choline; Citrate; Chloride; Carbon dioxide; Co2+; cytosine; Cu2+; Cyanate; L-cysteine; Clonazepam; ethanesulfonate; Ethanol; Fe2+; Fe3+; Ferrichrome; D-Fructose; Fumarate; D-Galactarate; D-Galactonate; galactitol; D-Glucosamine; glycolaldehyde; D-glucose; D-glucarate(2-); L-glutamate; Glycine; Glycyl-L-asparagine; Glycyl-L-aspartate; glycine betaine; Gly-Cys; Glycyl-L-glutamine; Glycyl-L-glutamate; Glycylleucine; Glycyl-L-methionine; Glycylphenylalanine; Glycylproline; Glycyl-L-tyrosine; proton; Water; Hexadecanoate (n-C16:0); hexanesulfonate; Hg2+; L-histidine; Hypoxanthine; L-isoleucine; Isethionic acid; potassium; D-lactate; L-lactate; L-leucine; L-lysine; L-malate; Maltose; D-Mannose; methanol; D-Methionine; L-methionine; L-methionyl-L-alanine; L-methionine-R-sulfoxide; L-Methionine Sulfoxide; magnesium; Mn2+; D-Mannitol; 3-(n-Morpholino)Propanesulfonic Acid; Menaquinone 8; methanesulfonate; Sodium; Nicotinate; Nitrosochloramphenicol; Ammonium; Nitrite; Nitrate; Nitrazepam, Benzalin, Neozepam; O2; octadecanoate (n-C18:0); Ornithine; oxalate(2-); phenylacetate; Lead; L-phenylalanine; Protoheme; keto-phenylpyruvate; hydrogenphosphate; Pimelate; (R)-Pantothenate; L-proline; Riboflavin; Salicin; D-glucitol; D-serine; L-serine; sulfate; Spermidine; Succinate; Sucrose; sulfoacetate; Taurine; Thiamin; Trehalose; L-tryptophan; thiosulfate(2-); tetradecanoate (n-C14:0); L-tyrosine; uracil; L-valine; Xanthine; Zinc.

Boundary reactions, cytosol, both ways: Produced biomass; Sulfur; Thiocarboxy-[ThiS protein].

Genes: ACINIS123_RS06095, ACINIS123_RS18210, ACINIS123_RS07730, ACINIS123_RS18145, ACINIS123_RS17595, ACINIS123_RS07240, ACINIS123_RS05515, ACINIS123_RS20215, ACINIS123_RS18155, ACINIS123_RS16075, ACINIS123_RS05530, ACINIS123_RS15760, ACINIS123_RS15390, ACINIS123_RS19815, ACINIS123_RS10595, ACINIS123_RS18340, ACINIS123_RS18215, ACINIS123_RS09390, ACINIS123_RS20990, ACINIS123_RS08120, ACINIS123_RS05525, ACINIS123_RS14300, ACINIS123_RS08585, ACINIS123_RS13955, ACINIS123_RS12520, ACINIS123_RS14310, ACINIS123_RS14275, ACINIS123_RS14375, ACINIS123_RS14365, ACINIS123_RS14350, ACINIS123_RS14785, ACINIS123_RS22895, ACINIS123_RS13105, ACINIS123_RS14370, ACINIS123_RS22885, ACINIS123_RS07780, ACINIS123_RS13670, ACINIS123_RS05465, ACINIS123_RS14290, ACINIS123_RS19130, ACINIS123_RS14295, ACINIS123_RS13110, ACINIS123_RS23615, ACINIS123_RS08625, ACINIS123_RS14380, ACINIS123_RS19940, ACINIS123_RS14345, ACINIS123_RS15010, ACINIS123_RS12585, ACINIS123_RS07775, ACINIS123_RS08590, ACINIS123_RS14335, ACINIS123_RS20950, ACINIS123_RS20590, ACINIS123_RS14390, ACINIS123_RS13100, ACINIS123_RS14580, ACINIS123_RS20585, ACINIS123_RS20580, ACINIS123_RS23245, ACINIS123_RS14325, ACINIS123_RS14340, ACINIS123_RS12525, ACINIS123_RS10495, ACINIS123_RS21090, ACINIS123_RS18235, ACINIS123_RS18460, ACINIS123_RS14315, ACINIS123_RS14585, ACINIS123_RS14280, ACINIS123_RS08535, ACINIS123_RS13960, ACINIS123_RS05755, ACINIS123_RS14800, ACINIS123_RS22890, ACINIS123_RS16265, ACINIS123_RS14265, ACINIS123_RS14385, ACINIS123_RS06290, ACINIS123_RS14360, ACINIS123_RS14270, ACINIS123_RS14320, ACINIS123_RS08045, ACINIS123_RS11865, ACINIS123_RS05410, ACINIS123_RS14330, ACINIS123_RS14355, ACINIS123_RS14255, ACINIS123_RS05535, ACINIS123_RS18045, ACINIS123_RS12375, ACINIS123_RS14305, ACINIS123_RS08565, ACINIS123_RS18465, ACINIS123_RS08560, ACINIS123_RS05540, ACINIS123_RS0104200, ACINIS123_RS14790, ACINIS123_RS23695, ACINIS123_RS12455, ACINIS123_RS14260, ACINIS123_RS20595, ACINIS123_RS13815, ACINIS123_RS20600, ACINIS123_RS20840

Subsystem: Exchange/demand reaction